KBase model GCF_000307165.1: beta-Alanine metabolism
Organism: Amphibacillus xylanus NBRC 15112
3 reactions and 3 genes.
The model file names no subsystems; reactions are grouped by the subsystem or pathway that their identifiers have in BiGG, VMH, KEGG or MetaCyc, so a group may be only a fragment of its pathway.

1. L-aspartate 1-carboxy-lyase (beta-alanine-forming), EC 4.1.1.11, 4.1.1.15
   L-Aspartate + H+ => CO2 + beta-Alanine  (cytosol)
   Genes: AXY_RS06500

2. 3-aminopropanal:NAD+ oxidoreductase, EC 1.2.1.-, 1.2.1.19, 1.2.1.3
   NADH + 2 H+ + beta-Alanine <=> H2O + NAD + 3-Aminopropanal  (cytosol)
   Genes: AXY_RS01540

3. (R)-Pantoate:beta-alanine ligase (AMP-forming), EC 6.3.2.1
   ATP + beta-Alanine + Pantoate => PPi + AMP + 2 H+ + PAN  (cytosol)
   Genes: AXY_RS06495